A KEGG organism pathway
Organism: Thermotoga petrophila RKU-10 (Prokaryotes > Bacteria > Thermotogota > Thermotoga) (part 2 of 5)
Projected from a reference pathway through KEGG orthologs, so not all of it need apply to this organism.

[Reaction sequence 11]
1) L-Glutamine <=> Carbamoyl phosphate. 2 ATP + L-Glutamine + HCO3- + H2O <=> 2 ADP + Orthophosphate + L-Glutamate + Carbamoyl phosphate (R00575, EC 6.3.5.5). Catalysed by carbamoyl-phosphate synthase large subunit: Tnap_0337; carbamoyl-phosphate synthase small subunit: Tnap_0338.
2) Carbamoyl phosphate <=> N-Carbamoyl-L-aspartate. Carbamoyl phosphate + L-Aspartate <=> Orthophosphate + N-Carbamoyl-L-aspartate (R01397, EC 2.1.3.2). Catalysed by aspartate carbamoyltransferase: Tnap_1164.
3) N-Carbamoyl-L-aspartate <=> (S)-Dihydroorotate. (S)-Dihydroorotate + H2O <=> N-Carbamoyl-L-aspartate (R01993, EC 3.5.2.3). Catalysed by dihydroorotase: Tnap_0971.
4) (S)-Dihydroorotate <=> Orotate. (S)-Dihydroorotate + NAD+ <=> Orotate + H+ + NADH (R01869, EC 1.3.1.14). Catalysed by dihydroorotate dehydrogenase electron transfer subunit: Tnap_0970; dihydroorotate dehydrogenase (NAD+) catalytic subunit: Tnap_0969.
5) Orotate + 5-Phospho-alpha-D-ribose 1-diphosphate <=> Orotidine 5'-phosphate. Orotidine 5'-phosphate + Diphosphate <=> Orotate + 5-Phospho-alpha-D-ribose 1-diphosphate (R01870, EC 2.4.2.10). Catalysed by orotate phosphoribosyltransferase: Tnap_0967.
6) Orotidine 5'-phosphate <=> UMP. Orotidine 5'-phosphate <=> UMP + CO2 (R00965, EC 4.1.1.23). Catalysed by orotidine-5'-phosphate decarboxylase: Tnap_0968.

[Reaction sequence 12]
1) L-Aspartate <=> 4-Phospho-L-aspartate. ATP + L-Aspartate <=> ADP + 4-Phospho-L-aspartate (R00480, EC 2.7.2.4). Catalysed by aspartate kinase: Tnap_1291; bifunctional aspartokinase / homoserine dehydrogenase 1: Tnap_0327.
2) 4-Phospho-L-aspartate <=> L-Aspartate 4-semialdehyde. L-Aspartate 4-semialdehyde + Orthophosphate + NADP+ <=> 4-Phospho-L-aspartate + NADPH + H+ (R02291, EC 1.2.1.11). Catalysed by aspartate-semialdehyde dehydrogenase: Tnap_1286.
3) L-Aspartate 4-semialdehyde <=> L-Homoserine. L-Homoserine + NAD+ <=> L-Aspartate 4-semialdehyde + NADH + H+ (R01773, EC 1.1.1.3). Catalysed by bifunctional aspartokinase / homoserine dehydrogenase 1: Tnap_0327. Alternatively: L-Homoserine + NADP+ <=> L-Aspartate 4-semialdehyde + NADPH + H+ (R01775, EC 1.1.1.3). Catalysed by bifunctional aspartokinase / homoserine dehydrogenase 1: Tnap_0327.
4) L-Homoserine <=> O-Phospho-L-homoserine. ATP + L-Homoserine <=> ADP + O-Phospho-L-homoserine (R01771, EC 2.7.1.39). Catalysed by homoserine kinase: Tnap_0325.
5) O-Phospho-L-homoserine <=> L-Threonine. O-Phospho-L-homoserine + H2O <=> L-Threonine + Orthophosphate (R01466, EC 4.2.3.1). Catalysed by threonine synthase: Tnap_0326.

[Reaction sequence 13]
1) L-Glutamate <=> N-Acetyl-L-glutamate. Acetyl-CoA + L-Glutamate <=> CoA + N-Acetyl-L-glutamate (R00259, EC 2.3.1.1). Catalysed by glutamate N-acetyltransferase / amino-acid N-acetyltransferase: Tnap_1032.
2) N-Acetyl-L-glutamate <=> N-Acetyl-L-glutamate 5-phosphate. ATP + N-Acetyl-L-glutamate <=> ADP + N-Acetyl-L-glutamate 5-phosphate (R02649, EC 2.7.2.8). Catalysed by acetylglutamate kinase: Tnap_1031.
3) N-Acetyl-L-glutamate 5-phosphate <=> N-Acetyl-L-glutamate 5-semialdehyde. N-Acetyl-L-glutamate 5-semialdehyde + Orthophosphate + NADP+ <=> N-Acetyl-L-glutamate 5-phosphate + NADPH + H+ (R03443, EC 1.2.1.38). Catalysed by N-acetyl-gamma-glutamyl-phosphate reductase: Tnap_1033.
4) N-Acetyl-L-glutamate 5-semialdehyde <=> N-Acetylornithine. N-Acetylornithine + 2-Oxoglutarate <=> N-Acetyl-L-glutamate 5-semialdehyde + L-Glutamate (R02283, EC 2.6.1.11). Catalysed by acetylornithine/N-succinyldiaminopimelate aminotransferase: Tnap_1030.
5) N-Acetylornithine <=> L-Ornithine. N-Acetylornithine + L-Glutamate <=> L-Ornithine + N-Acetyl-L-glutamate (R02282, EC 2.3.1.35). Catalysed by glutamate N-acetyltransferase / amino-acid N-acetyltransferase: Tnap_1032.

[Reaction sequence 14]
1) D-Glucuronate <=> D-Fructuronate (R01482, EC 5.3.1.12). Catalysed by glucuronate isomerase: Tnap_0694.
2) D-Fructuronate <=> D-Mannonate. D-Mannonate + NAD+ <=> D-Fructuronate + NADH + H+ (R02454, EC 1.1.1.57). Catalysed by fructuronate reductase: Tnap_0698.
3) D-Mannonate <=> 2-Dehydro-3-deoxy-D-gluconate. D-Mannonate <=> 2-Dehydro-3-deoxy-D-gluconate + H2O (R05606, EC 4.2.1.8). Catalysed by mannonate dehydratase: Tnap_0699.
4) 2-Dehydro-3-deoxy-D-gluconate <=> 2-Dehydro-3-deoxy-6-phospho-D-gluconate. ATP + 2-Dehydro-3-deoxy-D-gluconate <=> ADP + 2-Dehydro-3-deoxy-6-phospho-D-gluconate (R01541, EC 2.7.1.45). Catalysed by 2-dehydro-3-deoxygluconokinase: Tnap_0697.
5) 2-Dehydro-3-deoxy-6-phospho-D-gluconate <=> Pyruvate + D-Glyceraldehyde 3-phosphate. 2-Dehydro-3-deoxy-6-phospho-D-gluconate <=> D-Glyceraldehyde 3-phosphate + Pyruvate (R05605, EC 4.1.2.14). Catalysed by 2-dehydro-3-deoxyphosphogluconate aldolase / (4S)-4-hydroxy-2-oxoglutarate aldolase: Tnap_0696.

[Reaction sequence 15]
1) Pantothenate <=> D-4'-Phosphopantothenate. ATP + Pantothenate <=> ADP + D-4'-Phosphopantothenate (R03018, EC 2.7.1.33). Catalysed by type III pantothenate kinase: Tnap_0044.
2) D-4'-Phosphopantothenate <=> (R)-4'-Phosphopantothenoyl-L-cysteine. CTP + D-4'-Phosphopantothenate + L-Cysteine <=> CMP + Diphosphate + (R)-4'-Phosphopantothenoyl-L-cysteine (R04231, EC 6.3.2.5). Catalysed by phosphopantothenoylcysteine decarboxylase / phosphopantothenate---cysteine ligase: Tnap_1119.
3) (R)-4'-Phosphopantothenoyl-L-cysteine <=> Pantetheine 4'-phosphate. (R)-4'-Phosphopantothenoyl-L-cysteine <=> Pantetheine 4'-phosphate + CO2 (R03269, EC 4.1.1.36). Catalysed by phosphopantothenoylcysteine decarboxylase / phosphopantothenate---cysteine ligase: Tnap_1119.
4) Pantetheine 4'-phosphate <=> Dephospho-CoA. ATP + Pantetheine 4'-phosphate <=> Diphosphate + Dephospho-CoA (R03035, EC 2.7.7.3). Catalysed by pantetheine-phosphate adenylyltransferase: Tnap_0539.
5) Dephospho-CoA <=> CoA. ATP + Dephospho-CoA <=> ADP + CoA (R00130, EC 2.7.1.24). Catalysed by dephospho-CoA kinase: Tnap_1416.

[Reaction sequence 16]
1) Tetrahydrofolate <=> 5,10-Methylenetetrahydrofolate. 5,10-Methylenetetrahydrofolate + Glycine + H2O <=> Tetrahydrofolate + L-Serine (R00945, EC 2.1.2.1). Catalysed by glycine hydroxymethyltransferase: Tnap_0518.
2) 5,10-Methylenetetrahydrofolate <=> 5,10-Methenyltetrahydrofolate. 5,10-Methylenetetrahydrofolate + NADP+ <=> 5,10-Methenyltetrahydrofolate + NADPH (R01220, EC 1.5.1.5). Catalysed by methylenetetrahydrofolate dehydrogenase (NADP+) / methenyltetrahydrofolate cyclohydrolase: Tnap_1047.
3) 5,10-Methenyltetrahydrofolate <=> 10-Formyltetrahydrofolate. 5,10-Methenyltetrahydrofolate + H2O <=> 10-Formyltetrahydrofolate + H+ (R01655, EC 3.5.4.9). Catalysed by methylenetetrahydrofolate dehydrogenase (NADP+) / methenyltetrahydrofolate cyclohydrolase: Tnap_1047.
4) 10-Formyltetrahydrofolate <=> Tetrahydrofolate. Tetrahydrofolate + Formate + ATP <=> ADP + Orthophosphate + 10-Formyltetrahydrofolate (R00943, EC 6.3.4.3). Catalysed by formate--tetrahydrofolate ligase: Tnap_1048.

[Reaction sequence 17]
1) Glycine + Lipoylprotein <=> [Protein]-S8-aminomethyldihydrolipoyllysine + CO2 (R03425, EC 1.4.4.2). Catalysed by glycine cleavage system P protein (glycine dehydrogenase) subunit 1: Tnap_0843; glycine cleavage system P protein (glycine dehydrogenase) subunit 2: Tnap_0844.
2) [Protein]-S8-aminomethyldihydrolipoyllysine + Tetrahydrofolate <=> Dihydrolipoylprotein + 5,10-Methylenetetrahydrofolate + Ammonia (R04125, EC 2.1.2.10). Catalysed by glycine cleavage system T protein (aminomethyltransferase): Tnap_0841.
3) Dihydrolipoylprotein <=> Lipoylprotein. Dihydrolipoylprotein + NAD+ <=> Lipoylprotein + NADH + H+ (R03815, EC 1.8.1.4). Catalysed by dihydrolipoyl dehydrogenase: Tnap_0180.
4) From the substrate of step 2: Glycine + Tetrahydrofolate <=> Ammonia + 5,10-Methylenetetrahydrofolate. Glycine + Tetrahydrofolate + NAD+ <=> 5,10-Methylenetetrahydrofolate + Ammonia + CO2 + NADH + H+ (R01221, EC 1.4.1.27). Catalysed by glycine cleavage system P protein (glycine dehydrogenase) subunit 1: Tnap_0843; glycine cleavage system P protein (glycine dehydrogenase) subunit 2: Tnap_0844; dihydrolipoyl dehydrogenase: Tnap_0180; glycine cleavage system T protein (aminomethyltransferase): Tnap_0841; glycine cleavage system H protein: Tnap_0842.

[Reaction sequence 18]
1) D-Galactose <=> alpha-D-Galactose (R10619, EC 5.1.3.3). Catalysed by aldose 1-epimerase: Tnap_0912.
2) alpha-D-Galactose <=> alpha-D-Galactose 1-phosphate. ATP + alpha-D-Galactose <=> ADP + alpha-D-Galactose 1-phosphate (R01092, EC 2.7.1.6). Catalysed by galactokinase: Tnap_1581.
3) alpha-D-Galactose 1-phosphate + UDP-glucose <=> UDP-alpha-D-galactose + D-Glucose 1-phosphate. UDP-glucose + alpha-D-Galactose 1-phosphate <=> D-Glucose 1-phosphate + UDP-alpha-D-galactose (R00955, EC 2.7.7.12). Catalysed by UDPglucose--hexose-1-phosphate uridylyltransferase: Tnap_0031, Tnap_1580.
4) UDP-alpha-D-galactose <=> UDP-glucose. UDP-glucose <=> UDP-alpha-D-galactose (R00291, EC 5.1.3.2). Catalysed by UDP-glucose 4-epimerase: Tnap_0289.

[Reaction sequence 19]
1) 3-Methyl-2-oxobutanoic acid + Acetyl-CoA <=> alpha-Isopropylmalate. alpha-Isopropylmalate + CoA <=> Acetyl-CoA + 3-Methyl-2-oxobutanoic acid + H2O (R01213, EC 2.3.3.13). Catalysed by 2-isopropylmalate synthase: Tnap_0332, Tnap_0333.
2) alpha-Isopropylmalate => (2R,3S)-3-Isopropylmalate. alpha-Isopropylmalate <=> 2-Isopropylmaleate + H2O (R03968, EC 4.2.1.33). Catalysed by 3-isopropylmalate/(R)-2-methylmalate dehydratase large subunit: Tnap_0334, Tnap_0923; 3-isopropylmalate/(R)-2-methylmalate dehydratase small subunit: Tnap_0335, Tnap_0924. Then: (2R,3S)-3-Isopropylmalate <=> 2-Isopropylmaleate + H2O (R04001, EC 4.2.1.33). Catalysed by 3-isopropylmalate/(R)-2-methylmalate dehydratase large subunit: Tnap_0334, Tnap_0923; 3-isopropylmalate/(R)-2-methylmalate dehydratase small subunit: Tnap_0335, Tnap_0924.
3) (2R,3S)-3-Isopropylmalate <=> 4-Methyl-2-oxopentanoate. (2R,3S)-3-Isopropylmalate + NAD+ <=> (2S)-2-Isopropyl-3-oxosuccinate + NADH + H+ (R04426, EC 1.1.1.85). Catalysed by 3-isopropylmalate dehydrogenase: Tnap_0336. Then: 4-Methyl-2-oxopentanoate + CO2 <=> (2S)-2-Isopropyl-3-oxosuccinate (R01652). Non-enzymatic.

[Reaction sequence 20]
1) L-Glutamate <=> L-Glutamyl 5-phosphate. ATP + L-Glutamate <=> ADP + L-Glutamyl 5-phosphate (R00239, EC 2.7.2.11). Catalysed by glutamate 5-kinase: Tnap_0926.
2) L-Glutamyl 5-phosphate <=> L-Glutamate 5-semialdehyde. L-Glutamate 5-semialdehyde + Orthophosphate + NADP+ <=> L-Glutamyl 5-phosphate + NADPH + H+ (R03313, EC 1.2.1.41). Catalysed by glutamate-5-semialdehyde dehydrogenase: Tnap_0925.
3) L-Glutamate 5-semialdehyde <=> (S)-1-Pyrroline-5-carboxylate. L-Glutamate 5-semialdehyde <=> (S)-1-Pyrroline-5-carboxylate + H2O (R03314). Non-enzymatic.
4) (S)-1-Pyrroline-5-carboxylate <=> L-Proline. L-Proline + NADP+ <=> (S)-1-Pyrroline-5-carboxylate + NADPH + H+ (R01251, EC 1.5.1.2). Catalysed by pyrroline-5-carboxylate reductase: Tnap_0360.

[Reaction sequence 21 (genes listed for only part of it)]
1) Pyruvate + Thiamin diphosphate => 2-(alpha-Hydroxyethyl)thiamine diphosphate. Pyruvate + Thiamin diphosphate <=> 2-(alpha-Hydroxyethyl)thiamine diphosphate + CO2 (R00014, EC 2.2.1.6). Catalysed by acetolactate synthase I/II/III large subunit: Tnap_0328; acetolactate synthase I/III small subunit: Tnap_0329.
2) 2-(alpha-Hydroxyethyl)thiamine diphosphate + Enzyme N6-(lipoyl)lysine => [Dihydrolipoyllysine-residue acetyltransferase] S-acetyldihydrolipoyllysine + Thiamin diphosphate. Reaction R03270. No gene is listed for this step.
3) [Dihydrolipoyllysine-residue acetyltransferase] S-acetyldihydrolipoyllysine => Acetyl-CoA + Enzyme N6-(dihydrolipoyl)lysine. Reaction R02569. No gene is listed for this step.
  Alternative to steps 1-3: Pyruvate <=> Acetyl-CoA. Pyruvate + CoA + NAD+ <=> Acetyl-CoA + CO2 + NADH + H+ (R00209, EC 1.2.1.104). Catalysed by dihydrolipoyl dehydrogenase: Tnap_0180. Alternatively: 2 Reduced ferredoxin + Acetyl-CoA + CO2 + 2 H+ <=> 2 Oxidized ferredoxin + Pyruvate + CoA (R01196, EC 1.2.7.1, 1.2.7.11). Catalysed by pyruvate ferredoxin oxidoreductase alpha subunit: Tnap_0648; pyruvate ferredoxin oxidoreductase beta subunit: Tnap_0649; pyruvate ferredoxin oxidoreductase delta subunit: Tnap_0647; pyruvate ferredoxin oxidoreductase gamma subunit: Tnap_0646; 2-oxoglutarate/2-oxoacid ferredoxin oxidoreductase subunit alpha: Tnap_0049, Tnap_1056, Tnap_1605; 2-oxoglutarate/2-oxoacid ferredoxin oxidoreductase subunit beta: Tnap_0197, Tnap_1055, Tnap_1604.
4) Enzyme N6-(dihydrolipoyl)lysine <=> Enzyme N6-(lipoyl)lysine. Enzyme N6-(dihydrolipoyl)lysine + NAD+ <=> Enzyme N6-(lipoyl)lysine + NADH + H+ (R07618, EC 1.8.1.4). Catalysed by dihydrolipoyl dehydrogenase: Tnap_0180.

[Reaction sequence 22]
1) Carbamoyl phosphate + L-Ornithine <=> L-Citrulline. Carbamoyl phosphate + L-Ornithine <=> Orthophosphate + L-Citrulline (R01398, EC 2.1.3.3). Catalysed by ornithine carbamoyltransferase: Tnap_1668.
2) L-Citrulline + L-Aspartate <=> N-(L-Arginino)succinate. ATP + L-Citrulline + L-Aspartate <=> AMP + Diphosphate + N-(L-Arginino)succinate (R01954, EC 6.3.4.5). Catalysed by argininosuccinate synthase: Tnap_1035.
3) N-(L-Arginino)succinate <=> L-Arginine + Fumarate. N-(L-Arginino)succinate <=> Fumarate + L-Arginine (R01086, EC 4.3.2.1). Catalysed by argininosuccinate lyase: Tnap_1034.

[Reaction sequence 23 (genes listed for only part of it)]
1) D-Glucose 1-phosphate <=> UDP-glucose. Reaction R00289. No gene is listed for this step.
2) UDP-glucose <=> Amylose. Reaction R00292. No gene is listed for this step.
3) From the substrate of step 1: D-Glucose 1-phosphate <=> ADP-glucose. ATP + D-Glucose 1-phosphate <=> Diphosphate + ADP-glucose (R00948, EC 2.7.7.27). Catalysed by glucose-1-phosphate adenylyltransferase: Tnap_0869.
4) ADP-glucose <=> Amylose. ADP-glucose + Amylose <=> ADP + Amylose (R02421, EC 2.4.1.21). Catalysed by starch synthase: Tnap_0032.
5) Amylose <=> Starch (R02110, EC 2.4.1.18). Catalysed by 1,4-alpha-glucan branching enzyme: Tnap_1374.

[Reaction sequence 24]
1) D-Fructose 6-phosphate <=> D-Mannose 6-phosphate. D-Mannose 6-phosphate <=> D-Fructose 6-phosphate (R00772, EC 5.3.1.8). Catalysed by mannose-6-phosphate isomerase: Tnap_0534.
2) D-Mannose 6-phosphate <=> D-Mannose 1-phosphate (R01818, EC 5.4.2.8). Catalysed by phosphomannomutase: Tnap_0567.
3) D-Mannose 1-phosphate <=> GDP-mannose. GTP + D-Mannose 1-phosphate <=> Diphosphate + GDP-mannose (R00885, EC 2.7.7.13). Catalysed by mannose-1-phosphate guanylyltransferase: Tnap_1731.

[Reaction sequence 25]
1) L-Serine <=> O-Acetyl-L-serine. L-Serine + Acetyl-CoA <=> O-Acetyl-L-serine + CoA (R00586, EC 2.3.1.30). Catalysed by serine O-acetyltransferase: Tnap_0462.
2) O-Acetyl-L-serine + Hydrogen sulfide <=> L-Cysteine. O-Acetyl-L-serine + Hydrogen sulfide <=> L-Cysteine + Acetate (R00897, EC 2.5.1.47). Catalysed by cysteine synthase: Tnap_0461.

[Reaction sequence 26]
1) Acetyl-CoA <=> Acetyl phosphate. Acetyl-CoA + Orthophosphate <=> CoA + Acetyl phosphate (R00230, EC 2.3.1.8). Catalysed by phosphate acetyltransferase: Tnap_1635; putative phosphotransacetylase: Tnap_0170.
2) Acetyl phosphate <=> Acetate. ATP + Acetate <=> ADP + Acetyl phosphate (R00315, EC 2.7.2.1). Catalysed by acetate kinase: Tnap_0904.

[Reaction sequence 27 (genes listed for only part of it)]
1) L-Aspartate <=> 4-Phospho-L-aspartate. Reaction R00480 (Tnap_1291, Tnap_0327), as in step 1 of reaction sequence 12.
2) 4-Phospho-L-aspartate <=> L-Aspartate 4-semialdehyde. Reaction R02291 (Tnap_1286), as in step 2 of reaction sequence 12.
3) L-Aspartate 4-semialdehyde <=> (2S,4S)-4-Hydroxy-2,3,4,5-tetrahydrodipicolinate. L-Aspartate 4-semialdehyde + Pyruvate <=> (2S,4S)-4-Hydroxy-2,3,4,5-tetrahydrodipicolinate + H2O (R10147, EC 4.3.3.7). Catalysed by 4-hydroxy-tetrahydrodipicolinate synthase: Tnap_1288.
4) (2S,4S)-4-Hydroxy-2,3,4,5-tetrahydrodipicolinate <=> 2,3,4,5-Tetrahydrodipicolinate. 2,3,4,5-Tetrahydrodipicolinate + NAD+ + H2O <=> (2S,4S)-4-Hydroxy-2,3,4,5-tetrahydrodipicolinate + NADH + H+ (R04198, EC 1.17.1.8). Catalysed by 4-hydroxy-tetrahydrodipicolinate reductase: Tnap_1289. Alternatively: 2,3,4,5-Tetrahydrodipicolinate + NADP+ + H2O <=> (2S,4S)-4-Hydroxy-2,3,4,5-tetrahydrodipicolinate + NADPH + H+ (R04199, EC 1.17.1.8). Catalysed by 4-hydroxy-tetrahydrodipicolinate reductase: Tnap_1289.
5) 2,3,4,5-Tetrahydrodipicolinate <=> N-Acetyl-L-2-amino-6-oxopimelate. 2,3,4,5-Tetrahydrodipicolinate + Acetyl-CoA + H2O <=> N-Acetyl-L-2-amino-6-oxopimelate + CoA (R04364, EC 2.3.1.89). Catalysed by tetrahydrodipicolinate N-acetyltransferase: Tnap_1290.
6) N-Acetyl-L-2-amino-6-oxopimelate <=> N6-Acetyl-LL-2,6-diaminoheptanedioate. Reaction R04467. No gene is listed for this step.
7) N6-Acetyl-LL-2,6-diaminoheptanedioate <=> LL-2,6-Diaminoheptanedioate. N6-Acetyl-LL-2,6-diaminoheptanedioate + H2O <=> Acetate + LL-2,6-Diaminoheptanedioate (R02733, EC 3.5.1.47). Catalysed by N-acetyldiaminopimelate deacetylase: Tnap_1293.
8) LL-2,6-Diaminoheptanedioate <=> meso-2,6-Diaminoheptanedioate (R02735, EC 5.1.1.7). Catalysed by diaminopimelate epimerase: Tnap_1287.
9) meso-2,6-Diaminoheptanedioate <=> L-Lysine. meso-2,6-Diaminoheptanedioate <=> L-Lysine + CO2 (R00451, EC 4.1.1.20). Catalysed by diaminopimelate decarboxylase: Tnap_1292.

[Reaction sequence 28 (genes listed for only part of it)]
1) L-Aspartate <=> 4-Phospho-L-aspartate. Reaction R00480 (Tnap_1291, Tnap_0327), as in step 1 of reaction sequence 12.
2) 4-Phospho-L-aspartate <=> L-Aspartate 4-semialdehyde. Reaction R02291 (Tnap_1286), as in step 2 of reaction sequence 12.
3) L-Aspartate 4-semialdehyde <=> (2S,4S)-4-Hydroxy-2,3,4,5-tetrahydrodipicolinate. Reaction R10147 (Tnap_1288), as in step 3 of reaction sequence 27.
4) (2S,4S)-4-Hydroxy-2,3,4,5-tetrahydrodipicolinate <=> 2,3,4,5-Tetrahydrodipicolinate. Reaction R04198 (Tnap_1289), as in step 4 of reaction sequence 27. Alternatively: Reaction R04199 (Tnap_1289), as in step 4 of reaction sequence 27.
5) 2,3,4,5-Tetrahydrodipicolinate <=> N-Succinyl-2-L-amino-6-oxoheptanedioate. Reaction R04365. No gene is listed for this step.
6) N-Succinyl-2-L-amino-6-oxoheptanedioate <=> N-Succinyl-LL-2,6-diaminoheptanedioate. N-Succinyl-LL-2,6-diaminoheptanedioate + 2-Oxoglutarate <=> N-Succinyl-2-L-amino-6-oxoheptanedioate + L-Glutamate (R04475, EC 2.6.1.17). Catalysed by acetylornithine/N-succinyldiaminopimelate aminotransferase: Tnap_1030.
7) N-Succinyl-LL-2,6-diaminoheptanedioate <=> LL-2,6-Diaminoheptanedioate. N-Succinyl-LL-2,6-diaminoheptanedioate + H2O <=> Succinate + LL-2,6-Diaminoheptanedioate (R02734, EC 3.5.1.18). Catalysed by succinyl-diaminopimelate desuccinylase: Tnap_1140.
8) LL-2,6-Diaminoheptanedioate <=> meso-2,6-Diaminoheptanedioate. Reaction R02735 (Tnap_1287), as in step 8 of reaction sequence 27.
9) meso-2,6-Diaminoheptanedioate <=> L-Lysine. Reaction R00451 (Tnap_1292), as in step 9 of reaction sequence 27.

[Reaction sequence 29 (genes listed for only part of it)]
1) GTP <=> 2,5-Diamino-6-(5-phospho-D-ribosylamino)pyrimidin-4(3H)-one. GTP + 4 H2O <=> Formate + 2,5-Diamino-6-(5-phospho-D-ribosylamino)pyrimidin-4(3H)-one + 2 Orthophosphate (R00425, EC 3.5.4.25). Catalysed by 3,4-dihydroxy 2-butanone 4-phosphate synthase / GTP cyclohydrolase II: Tnap_1001.
2) 2,5-Diamino-6-(5-phospho-D-ribosylamino)pyrimidin-4(3H)-one <=> 5-Amino-6-(5'-phosphoribosylamino)uracil. 2,5-Diamino-6-(5-phospho-D-ribosylamino)pyrimidin-4(3H)-one + H2O <=> 5-Amino-6-(5'-phosphoribosylamino)uracil + Ammonia (R03459, EC 3.5.4.26). Catalysed by diaminohydroxyphosphoribosylaminopyrimidine deaminase / 5-amino-6-(5-phosphoribosylamino)uracil reductase: Tnap_0999.
3) 5-Amino-6-(5'-phosphoribosylamino)uracil <=> 5-Amino-6-(5'-phospho-D-ribitylamino)uracil. 5-Amino-6-(5'-phospho-D-ribitylamino)uracil + NADP+ <=> 5-Amino-6-(5'-phosphoribosylamino)uracil + NADPH + H+ (R03458, EC 1.1.1.193). Catalysed by diaminohydroxyphosphoribosylaminopyrimidine deaminase / 5-amino-6-(5-phosphoribosylamino)uracil reductase: Tnap_0999.
4) 5-Amino-6-(5'-phospho-D-ribitylamino)uracil <=> 5-Amino-6-(1-D-ribitylamino)uracil. Reaction R07280. No gene is listed for this step.
5) New starting compound: D-Ribulose 5-phosphate <=> L-3,4-Dihydroxybutan-2-one 4-phosphate. D-Ribulose 5-phosphate <=> L-3,4-Dihydroxybutan-2-one 4-phosphate + Formate (R07281, EC 4.1.99.12). Catalysed by 3,4-dihydroxy 2-butanone 4-phosphate synthase / GTP cyclohydrolase II: Tnap_1001.
6) 5-Amino-6-(1-D-ribitylamino)uracil + L-3,4-Dihydroxybutan-2-one 4-phosphate <=> 6,7-Dimethyl-8-(D-ribityl)lumazine. 5-Amino-6-(1-D-ribitylamino)uracil + L-3,4-Dihydroxybutan-2-one 4-phosphate <=> 6,7-Dimethyl-8-(D-ribityl)lumazine + 2 H2O + Orthophosphate (R04457, EC 2.5.1.78). Catalysed by 6,7-dimethyl-8-ribityllumazine synthase: Tnap_1002.
7) 6,7-Dimethyl-8-(D-ribityl)lumazine <=> Riboflavin. 2 6,7-Dimethyl-8-(D-ribityl)lumazine <=> Riboflavin + 5-Amino-6-(1-D-ribitylamino)uracil (R00066, EC 2.5.1.9). Catalysed by riboflavin synthase: Tnap_1000.
8) Riboflavin <=> FMN. ATP + Riboflavin <=> ADP + FMN (R00549, EC 2.7.1.26). Catalysed by riboflavin kinase / FMN adenylyltransferase: Tnap_0070.
9) FMN <=> FAD. ATP + FMN <=> Diphosphate + FAD (R00161, EC 2.7.7.2). Catalysed by riboflavin kinase / FMN adenylyltransferase: Tnap_0070.

[Reaction sequence 30 (genes listed for only part of it)]
1) L-Aspartate <=> 4-Phospho-L-aspartate. Reaction R00480 (Tnap_1291, Tnap_0327), as in step 1 of reaction sequence 12.
2) 4-Phospho-L-aspartate <=> L-Aspartate 4-semialdehyde. Reaction R02291 (Tnap_1286), as in step 2 of reaction sequence 12.
3) L-Aspartate 4-semialdehyde <=> L-Homoserine. Reaction R01773 (Tnap_0327), as in step 3 of reaction sequence 12. Alternatively: Reaction R01775 (Tnap_0327), as in step 3 of reaction sequence 12.
4) L-Homoserine <=> O-Succinyl-L-homoserine. Succinyl-CoA + L-Homoserine <=> CoA + O-Succinyl-L-homoserine (R01777, EC 2.3.1.46). Catalysed by homoserine O-succinyltransferase/O-acetyltransferase: Tnap_0046.
5) O-Succinyl-L-homoserine <=> L-Cystathionine. Reaction R03260. No gene is listed for this step.
6) From the product of step 3: L-Homoserine <=> O-Phospho-L-homoserine. Reaction R01771 (Tnap_0325), as in step 4 of reaction sequence 12.
7) O-Phospho-L-homoserine <=> L-Cystathionine. Reaction R13363. No gene is listed for this step.
8) L-Cystathionine <=> L-Homocysteine. Reaction R01286. No gene is listed for this step.
9) L-Homocysteine <=> L-Methionine. 5-Methyltetrahydrofolate + L-Homocysteine <=> Tetrahydrofolate + L-Methionine (R00946, EC 2.1.1.13). Catalysed by 5-methyltetrahydrofolate--homocysteine methyltransferase: Tnap_0898. Alternatively: 5-Methyltetrahydropteroyltri-L-glutamate + L-Homocysteine <=> Tetrahydropteroyltri-L-glutamate + L-Methionine (R04405, EC 2.1.1.14). Catalysed by 5-methyltetrahydropteroyltriglutamate--homocysteine methyltransferase: Tnap_1512.

[Reaction sequence 31 (genes listed for only part of it)]
1) D-Glyceraldehyde 3-phosphate + Pyruvate <=> 1-Deoxy-D-xylulose 5-phosphate. Pyruvate + D-Glyceraldehyde 3-phosphate <=> 1-Deoxy-D-xylulose 5-phosphate + CO2 (R05636, EC 2.2.1.7). Catalysed by 1-deoxy-D-xylulose-5-phosphate synthase: Tnap_1044.
2) 1-Deoxy-D-xylulose 5-phosphate <=> 2-C-Methyl-D-erythritol 4-phosphate. 2-C-Methyl-D-erythritol 4-phosphate + NADP+ <=> 1-Deoxy-D-xylulose 5-phosphate + NADPH + H+ (R05688, EC 1.1.1.267). Catalysed by 1-deoxy-D-xylulose-5-phosphate reductoisomerase: Tnap_0038.
3) 2-C-Methyl-D-erythritol 4-phosphate <=> 4-(Cytidine 5'-diphospho)-2-C-methyl-D-erythritol. 2-C-Methyl-D-erythritol 4-phosphate + CTP <=> 4-(Cytidine 5'-diphospho)-2-C-methyl-D-erythritol + Diphosphate (R05633, EC 2.7.7.60). Catalysed by 2-C-methyl-D-erythritol 4-phosphate cytidylyltransferase: Tnap_1410.
4) 4-(Cytidine 5'-diphospho)-2-C-methyl-D-erythritol <=> 2-Phospho-4-(cytidine 5'-diphospho)-2-C-methyl-D-erythritol. 4-(Cytidine 5'-diphospho)-2-C-methyl-D-erythritol + ATP <=> 2-Phospho-4-(cytidine 5'-diphospho)-2-C-methyl-D-erythritol + ADP (R05634, EC 2.7.1.148). Catalysed by 4-diphosphocytidyl-2-C-methyl-D-erythritol kinase: Tnap_1420.
5) 2-Phospho-4-(cytidine 5'-diphospho)-2-C-methyl-D-erythritol <=> 2-C-Methyl-D-erythritol 2,4-cyclodiphosphate. 2-Phospho-4-(cytidine 5'-diphospho)-2-C-methyl-D-erythritol <=> 2-C-Methyl-D-erythritol 2,4-cyclodiphosphate + CMP (R05637, EC 4.6.1.12). Catalysed by 2-C-methyl-D-erythritol 2,4-cyclodiphosphate synthase: Tnap_0444.
6) 2-C-Methyl-D-erythritol 2,4-cyclodiphosphate <=> 1-Hydroxy-2-methyl-2-butenyl 4-diphosphate. 2-C-Methyl-D-erythritol 2,4-cyclodiphosphate + 2 Reduced ferredoxin <=> 1-Hydroxy-2-methyl-2-butenyl 4-diphosphate + H2O + 2 Oxidized ferredoxin (R08689, EC 1.17.7.1). Catalysed by (E)-4-hydroxy-3-methylbut-2-enyl-diphosphate synthase: Tnap_0036. Alternatively: 1-Hydroxy-2-methyl-2-butenyl 4-diphosphate + H2O + Oxidized flavodoxin <=> 2-C-Methyl-D-erythritol 2,4-cyclodiphosphate + Reduced flavodoxin (R10859, EC 1.17.7.3). Catalysed by (E)-4-hydroxy-3-methylbut-2-enyl-diphosphate synthase: Tnap_0036.
7) 1-Hydroxy-2-methyl-2-butenyl 4-diphosphate <=> Isopentenyl diphosphate. 1-Hydroxy-2-methyl-2-butenyl 4-diphosphate + 2 Reduced ferredoxin + 2 H+ <=> Isopentenyl diphosphate + 2 Oxidized ferredoxin + H2O (R05884, EC 1.17.7.4). Catalysed by 4-hydroxy-3-methylbut-2-en-1-yl diphosphate reductase: Tnap_1368.
8) Isopentenyl diphosphate <=> Dimethylallyl diphosphate. Reaction R01123. No gene is listed for this step.

[Reaction sequence 32 (genes listed for only part of it)]
1) Acetyl-CoA + Oxaloacetate <=> Citrate. Citrate + CoA <=> Acetyl-CoA + H2O + Oxaloacetate (R00351, EC 2.3.3.1, 2.3.3.5). Catalysed by citrate synthase: Tnap_0922.
2) Citrate <=> Isocitrate. Reaction R01325 then R01900 or R01324. No gene is listed for this step.
3) Isocitrate <=> 2-Oxoglutarate. Isocitrate + NADP+ <=> Oxalosuccinate + NADPH + H+ (R01899, EC 1.1.1.42). Catalysed by isocitrate dehydrogenase: Tnap_1622. Then: Oxalosuccinate <=> 2-Oxoglutarate + CO2 (R00268, EC 1.1.1.42). Catalysed by isocitrate dehydrogenase: Tnap_1622. Alternatively: Isocitrate + NADP+ <=> 2-Oxoglutarate + CO2 + NADPH + H+ (R00267, EC 1.1.1.42). Catalysed by isocitrate dehydrogenase: Tnap_1622.
4) 2-Oxoglutarate + Enzyme N6-(lipoyl)lysine => [Dihydrolipoyllysine-residue succinyltransferase] S-succinyldihydrolipoyllysine. Reaction R00621 then R03316 or R01700. No gene is listed for this step.
5) [Dihydrolipoyllysine-residue succinyltransferase] S-succinyldihydrolipoyllysine => Succinyl-CoA + Enzyme N6-(dihydrolipoyl)lysine. Reaction R02570. No gene is listed for this step.
6) Enzyme N6-(dihydrolipoyl)lysine <=> Enzyme N6-(lipoyl)lysine. Reaction R07618 (Tnap_0180), as in step 4 of reaction sequence 21.
  Alternative to steps 4-5: 2-Oxoglutarate <=> Succinyl-CoA. 2 Reduced ferredoxin + Succinyl-CoA + CO2 + 2 H+ <=> 2 Oxidized ferredoxin + 2-Oxoglutarate + CoA (R01197, EC 1.2.7.11, 1.2.7.3). Catalysed by 2-oxoglutarate/2-oxoacid ferredoxin oxidoreductase subunit alpha: Tnap_0049, Tnap_1056, Tnap_1605; 2-oxoglutarate/2-oxoacid ferredoxin oxidoreductase subunit beta: Tnap_0197, Tnap_1055, Tnap_1604; 2-oxoglutarate ferredoxin oxidoreductase subunit delta: Tnap_0048, Tnap_1057; 2-oxoglutarate ferredoxin oxidoreductase subunit gamma: Tnap_0198, Tnap_1054.
7) Succinyl-CoA <=> Succinate. Reaction R00405 or R00432 or R00727 or R10343. No gene is listed for this step.
8) Succinate <=> Fumarate. Reaction R02164. No gene is listed for this step.
9) Fumarate <=> (S)-Malate. (S)-Malate <=> Fumarate + H2O (R01082, EC 4.2.1.2). Catalysed by fumarate hydratase subunit alpha: Tnap_0320; fumarate hydratase subunit beta: Tnap_0321.
10) (S)-Malate <=> Oxaloacetate. Reaction R00342 or R00361. No gene is listed for this step.

[Reaction sequence 33 (genes listed for only part of it)]
1) Phosphoenolpyruvate + D-Erythrose 4-phosphate <=> 2-Dehydro-3-deoxy-D-arabino-heptonate 7-phosphate. Phosphoenolpyruvate + D-Erythrose 4-phosphate + H2O <=> 2-Dehydro-3-deoxy-D-arabino-heptonate 7-phosphate + Orthophosphate (R01826, EC 2.5.1.54). Catalysed by 3-deoxy-7-phosphoheptulonate synthase: Tnap_0978.
2) 2-Dehydro-3-deoxy-D-arabino-heptonate 7-phosphate <=> 3-Dehydroquinate. 2-Dehydro-3-deoxy-D-arabino-heptonate 7-phosphate <=> 3-Dehydroquinate + Orthophosphate (R03083, EC 4.2.3.4). Catalysed by shikimate kinase / 3-dehydroquinate synthase: Tnap_0983.
3) 3-Dehydroquinate <=> 3-Dehydroshikimate. 3-Dehydroquinate <=> 3-Dehydroshikimate + H2O (R03084, EC 4.2.1.10). Catalysed by 3-dehydroquinate dehydratase II: Tnap_0984.
4) 3-Dehydroshikimate <=> Shikimate. Reaction R02413. No gene is listed for this step.
5) Shikimate <=> Shikimate 3-phosphate. ATP + Shikimate <=> ADP + Shikimate 3-phosphate (R02412, EC 2.7.1.71). Catalysed by shikimate kinase / 3-dehydroquinate synthase: Tnap_0983.

Name of this pathway: Metabolic pathways - Thermotoga petrophila RKU-10
KEGG pathway tnp01100
